Reactions with no subsystem in an organism or community that the file does not name
Subsystem of SRR9275262.asm1 (Gibbons-Lab/2021_microbiome_course_data), a genome-scale metabolic model of an organism or community that the file does not name. It holds 47 reactions and 34 genes.

- NADH + Phenylacetaldehyde <=> NAD+ + Phenylethyl alcohol in the cytosol. Aryl alcohol dehydrogenase, encoded by k141_78_12.
- 3'-Phosphoadenylylselenate + Reduced thioredoxin => 2 H+ + Adenosine 3',5'-bisphosphate + Selenite + Oxidized thioredoxin in the cytosol. Phosphoadenylyl selenate reductase  thioredoxin, encoded by k141_143_207 or k141_98_231 or k141_9_88.
- 5-amino-1-(5-phospho-D-ribosyl)imidazole + S-Adenosyl-L-methionine => 4-Amino-2-methyl-5-phosphomethylpyrimidine + Carbon monoxide + 5'-Deoxyadenosine + Formate + H+ + L-Methionine in the cytosol. Phosphomethylpyrimidine synthase, encoded by k141_92_25.
- 4-Amino-2-methyl-5-phosphomethylpyrimidine + ATP => 2-Methyl-4-amino-5-hydroxymethylpyrimidine diphosphate + ADP + H+ in the cytosol. 4-amino-5-hydroxymethyl-2-methylpyrimidine 5-phosphotransferase (ATP), no gene assigned.
- 0.000223 10-Formyltetrahydrofolate + 0.513689 L-Alanine + 0.000223 S-Adenosyl-L-methionine + 0.295792 L-Arginine + 0.241055 L-Asparagine + 0.241055 L-Aspartate + 54.1248 ATP + 0.005205 Calcium + 0.005205 Chloride + 0.000576 CoA + 0.0001 Co2+ + 0.133508 CTP + 0.000709 Copper + 0.09158 L-Cysteine + 0.026166 DATP + 0.027017 DCTP + 0.027017 DGTP + 0.026166 DTTP + 0.000223 FAD + 0.006715 Fe2+ + 0.007808 Iron (Fe3+) + 0.26316 L-Glutamine + 0.26316 L-Glutamate + 0.612638 Glycine + 0.215096 GTP + 48.6015 H2O + 0.094738 L-Histidine + 0.290529 L-Isoleucine + 0.195193 Potassium + 0.450531 L-Leucine + 0.343161 L-Lysine + 0.153686 L-Methionine + 0.008675 Magnesium + 0.000223 5,10-Methylenetetrahydrofolate + 0.000691 Manganese + 0.0001 Menaquinol 8 + 0.001831 NAD+ + 0.000447 NADP+ + 0.185265 L-Phenylalanine + 0.221055 L-Proline + 0.000223 Pyridoxal 5'-phosphate + 0.000223 Riboflavin C17H20N4O6 + 0.215792 L-Serine + 0.004338 Sulfate + 0.000223 5,6,7,8-Tetrahydrofolate + 0.000223 Thiamine diphosphate + 0.253687 L-Threonine + 0.056843 L-Tryptophan + 0.137896 L-Tyrosine + 0.1 Undecaprenyl-diphospho-N-acetylmuramoyl-(N-acetylglucosamine)-L-ala-D-glu-meso-2,6-diaminopimeloyl-D-ala-D-ala + 0.144104 UTP + 0.423162 L-Valine + 0.000341 Zinc => 53.95 ADP + 53.95 H+ + 53.9457 Phosphate + 0.773903 Diphosphate in the cytosol. Biomass reaction, no gene assigned.
- Ethanol + Pyrroloquinoline-quinone => Acetaldehyde + Reduced pyrroloquinoline-quinone in the periplasm. Alcohol dehydrogenase  forward rxn  ethanol   acetaldehyde, encoded by k141_154_45.
- Chorismate + Ammonia => Anthranilate + H2O + Pyruvate in the cytosol. Anthranilate synthase (NH3), encoded by k141_25_32 and k141_25_33.
- 2 H+ + Pyruvate + Thiamine diphosphate => 2-(alpha-Hydroxyethyl)thiamine diphosphate + CO2 in the cytosol. Pyruvate acetaldehydetransferase (decarboxylating), encoded by k141_169_94.
- 2-(alpha-Hydroxyethyl)thiamine diphosphate + 2-Oxobutanoate => (S)-2-Aceto-2-hydroxybutanoate + H+ + Thiamine diphosphate in the cytosol. 2-aceto-2-hydroxybutanoate synthase, encoded by k141_169_94.
- 2-(alpha-Hydroxyethyl)thiamine diphosphate + Pyruvate => (S)-2-Acetolactate + H+ + Thiamine diphosphate in the cytosol. Acetolactate synthase, encoded by k141_169_94.
- 2 H+ + NADH + Ammonia + Pyruvate => L-Alanine + H2O + NAD+ in the cytosol. L-alanine dehydrogenase, encoded by k141_100_35.
- L-Aspartate + H2O + O2 => Hydrogen peroxide + H+ + Ammonia + Oxaloacetate in the cytosol. L-aspartate oxidase (deaminating; oxaloacetate), encoded by k141_12_231.
- ATP + Ammonia + UTP => ADP + CTP + H+ + Phosphate in the cytosol. CTP synthase (NH3), encoded by k141_104_22.
- 2 5 Diamino 6 hydroxy 4 5 phosphoribosylamino pyrimidine + H2O => 5-Amino-6-(5'-phosphoribosylamino)uracil + Ammonia in the cytosol. Diaminohydroxyphosphoribosylaminopyrimidine deaminase, encoded by k141_12_11.
- N2-Formyl-N1-(5-phospho-D-ribosyl)glycinamide + 2 H+ + 5,6,7,8-Tetrahydrofolate => N1-(5-Phospho-D-ribosyl)glycinamide + H2O + 5,10-Methenyltetrahydrofolate in the cytosol. FGFT, encoded by k141_61_43.
- Flavodoxin (oxidized) - obsolete + H+ + NADPH => Flavodoxin (reduced) - obsolete + NADP+ in the cytosol. Flavodoxin reductase (NADPH) (EC 1.19.1.1), encoded by k141_131_12.
- D-Galactose <=> Alpha D galactose in the cytosol. Aldose 1 epimerase, encoded by k141_115_28.
- Alpha D galactose + ATP => ADP + Alpha-D-Galactose 1-phosphate + H+ in the cytosol. Galactokinase, encoded by k141_115_30.
- ATP + L-Glutamate + Ammonia => ADP + L-Glutamine + Phosphate in the cytosol. Glutamine synthetase, encoded by k141_128_1 or k141_147_57.
- ATP + L-Glutamate + TRNA (Glu) => AMP + L-Glutamyl-tRNA(Glu) + Diphosphate in the cytosol. Glutamyl tRNA synthetase, encoded by k141_166_11.
- Glutaredoxin (oxidized) + 2 Reduced glutathione => Glutaredoxin (reduced) + Oxidized glutathione in the cytosol. Glutaredoxin reductase (EC 1.8.4.2), no gene assigned.
- L-Histidinol + NAD+ => 2 H+ + L-Histidinal + NADH in the cytosol. Histidinol dehydrogenase, encoded by k141_93_22.
- H2O + L-Histidinal + NAD+ => H+ + L-Histidine + NADH in the cytosol. Histidinal dehydrogenase, encoded by k141_93_22.
- 2-C-methyl-D-erythritol 2,4-cyclodiphosphate + 2 Reduced ferredoxin + H+ => 2 Oxidized ferredoxin + 1-hydroxy-2-methyl-2-(E)-butenyl 4-diphosphate + H2O in the cytosol. 2C-methyl-D-erythritol 2,4 cyclodiphosphate dehydratase (FRDX), encoded by k141_94_16.
- Hydrogen peroxide + H+ + NADH => 2 H2O + NAD+ in the cytosol. NADH peroxidase (EC 1.11.1.1), encoded by k141_98_96 or (k141_146_63 and k141_146_64).
- H+ + NADH + O2 => Hydrogen peroxide + NAD+ in the cytosol. NADH oxidase (EC 1.6.3.1, 1.6.3.3), encoded by k141_98_96.
- H+ + O-Succinylbenzoyl-CoA => 1,4-Dihydroxy-2-naphthoyl-CoA + H2O in the cytosol. Naphthoate synthase a, encoded by k141_98_101.
- 1,4-Dihydroxy-2-naphthoyl-CoA + H2O => CoA + 1,4-Dihydroxy-2-naphthoate + H+ in the cytosol. Naphthoate synthase b, no gene assigned.
- 1,4-Dihydroxy-2-naphthoate + NAD+ + All-trans-Octaprenyl diphosphate => 2-Demethylmenaquinone 8 + CO2 + NADH + Diphosphate in the cytosol. 1 4 dihydroxy 2 naphthoate octaprenyltransferase, no gene assigned.
- NAD+ + O-Phospho-4-hydroxy-L-threonine => 2-Amino-3-oxo-4-phosphonooxybutyrate + H+ + NADH in the cytosol. Pyrodoxine-5-phosphate synthase a, encoded by k141_164_16.
- 2-Amino-3-oxo-4-phosphonooxybutyrate + H+ => 3-Amino-2-oxopropyl phosphate + CO2 in the cytosol. Pyrodoxine-5-phosphate synthase b, no gene assigned.
- 3-Amino-2-oxopropyl phosphate + 1-deoxy-D-xylulose 5-phosphate <=> 2 H2O + H+ + Pyridoxine 5'-phosphate + Phosphate in the cytosol. Pyrodoxine-5-phosphate synthase c, encoded by k141_97_20.
- Farnesyl diphosphate + 4 Isopentenyl diphosphate => All-trans-Heptaprenyl diphosphate + 4 Diphosphate in the cytosol. Prenyl transferase, encoded by k141_36_30.
- L-Threonine => 2-Oxobutanoate + H+ + Ammonia in the cytosol. L-threonine deaminase, encoded by k141_72_130.
- C'-(3-Indolyl)-glycerol 3-phosphate => Glyceraldehyde 3-phosphate + Indole in the cytosol. Tryptophan synthase, encoded by k141_25_28 and k141_25_34.
- Indole + L-Serine <=> H2O + L-Tryptophan in the cytosol. Tryptophan synthase, encoded by k141_25_28 and k141_25_34.
- Indolepyruvate + L-Phenylalanine <=> Phenylpyruvate + L-Tryptophan in the cytosol. Aromatic amino acid aminotransferase phenylalanine, encoded by k141_99_21.
- 4-Methyl-2-oxopentanoate + L-Phenylalanine <=> L-Leucine + Phenylpyruvate in the cytosol. Aromatic amino acid aminotransferase phenylalanine, encoded by k141_99_21.
- 4-Methyl-2-oxopentanoate + L-Tryptophan <=> Indolepyruvate + L-Leucine in the cytosol. Aromatic amino acid aminotransferase tryptophan, encoded by k141_99_21.
- (S)-3-Methyl-2-oxopentanoate + L-Tryptophan <=> L-Isoleucine + Indolepyruvate in the cytosol. Aromatic amino acid aminotransferase tryptophan, encoded by k141_99_21.
- (S)-3-Methyl-2-oxopentanoate + L-Phenylalanine <=> L-Isoleucine + Phenylpyruvate in the cytosol. Aromatic amino acid aminotransferase phenylalanine, encoded by k141_99_21.
- (S)-3-Methyl-2-oxopentanoate + L-Tyrosine <=> 3-(4-Hydroxyphenyl)pyruvate + L-Isoleucine in the cytosol. Aromatic amino acid aminotransferase tyrosine, encoded by k141_99_21.
- 4-Methyl-2-oxopentanoate + L-Tyrosine <=> 3-(4-Hydroxyphenyl)pyruvate + L-Leucine in the cytosol. Aromatic amino acid aminotransferase tyrosine, encoded by k141_99_21.
- Phenylpyruvate + L-Tyrosine <=> 3-(4-Hydroxyphenyl)pyruvate + L-Phenylalanine in the cytosol. Aromatic amino acid aminotransferase tyrosine, encoded by k141_99_21.
- Indolepyruvate + L-Tyrosine <=> 3-(4-Hydroxyphenyl)pyruvate + L-Tryptophan in the cytosol. Aromatic amino acid aminotransferase tyrosine, encoded by k141_99_21.
- Glyoxylate + 2 H+ + NADH + Ammonia => Glycine + H2O + NAD+ in the cytosol. Glycine oxidoreductase (NADH), encoded by k141_100_35.
- Glycine + H2O + O2 => Glyoxylate + Hydrogen peroxide + H+ + Ammonia in the cytosol. Glycine oxidase, encoded by k141_92_26.

Genes: k141_78_12, k141_169_94, k141_143_207, k141_98_231, k141_9_88, k141_92_25, k141_100_35, k141_154_45, k141_25_32, k141_25_33, k141_12_231, k141_104_22, k141_12_11, k141_61_43, k141_131_12, k141_115_30, k141_115_28, k141_128_1, k141_147_57, k141_166_11, k141_92_26, k141_93_22, k141_94_16, k141_98_96, k141_146_63, k141_146_64, k141_98_101, k141_164_16, k141_97_20, k141_36_30, k141_72_130, k141_25_28, k141_25_34, k141_99_21